Cardiolipin Biosynthesis CL(10:0/10:0/13:0/i-20:0) (SMP0175400, PW177092)

Organism: Homo sapiens
Category: Metabolic

Reactions among these elements:
1. Dihydroxyacetone phosphate + NADH => Glycerol 3-phosphate + NAD; catalysed by Glycerol-3-phosphate dehydrogenase [NAD(+)], cytoplasmic (GPD1)
2. Decanoyl-CoA + Glycerol 3-phosphate => Coenzyme A + LysoPA(10:0/0:0); catalysed by Glycerol-3-phosphate acyltransferase (GPAM), glycerol-3-phosphate acyltransferase
3. LysoPA(10:0/0:0) + Decanoyl-CoA => Coenzyme A + PA(10:0/10:0); catalysed by 1-Acyl-sn-glycerol-3-phosphate acyltransferase epsilon

Proteins:
Glycerol-3-phosphate dehydrogenase [NAD(+)], cytoplasmic (GPD1, P21695); 1-Acyl-sn-glycerol-3-phosphate acyltransferase epsilon (AGPAT5, Q9NUQ2); Phosphatidate cytidylyltransferase 2 (CDS2, O95674); CDP-diacylglycerol--glycerol-3-phosphate 3-phosphatidyltransferase, mitochondrial (PGS1, Q32NB8); Phosphatidylglycerophosphatase and protein-tyrosine phosphatase 1 (PTPMT1, Q8WUK0); Cardiolipin synthase (CRLS1, Q9UJA2); Glycerol-3-phosphate acyltransferase

Genes in the diagram:
GPAM

Metabolites:
CDP-DG(10:0/10:0); Coenzyme A; Cytidine monophosphate; Cytidine triphosphate; Decanoyl-CoA; Dihydroxyacetone phosphate; Glycerol 3-phosphate; Hydrogen Ion; LysoPA(10:0/0:0); NAD; NADH; PA(10:0/10:0); PG(16:0/16:0); PGP(10:0/10:0); Phosphate; Pyrophosphate; Water

Summary:
Cardiolipin (CL) is an important component of the inner mitochondrial membrane where it constitutes about 20% of the total lipid composition. It is essential for the optimal function of numerous enzymes that are involved in mitochondrial energy metabolism (Wikipedia). Cardiolipin biosynthesis occurs mainly in the mitochondria, but there also exists an alternative synthesis route for CDP-diacylglycerol that takes place in the endoplasmic reticulum. This second route may supplement this pathway. All membrane-localized enzymes are coloured dark green in the image. First, dihydroxyacetone phosphate (or glycerone phosphate) from glycolysis is used by the cytosolic enzyme glycerol-3-phosphate dehydrogenase [NAD(+)] to synthesize sn-glycerol 3-phosphate. Second, the mitochondrial outer membrane enzyme glycerol-3-phosphate acyltransferase esterifies an acyl-group to the sn-1 position of sn-glycerol 3-phosphate to form 1-acyl-sn-glycerol 3-phosphate (lysophosphatidic acid or LPA). Third, the enzyme 1-acyl-sn-glycerol-3-phosphate acyltransferase converts LPA into phosphatidic acid (PA or 1,2-diacyl-sn-glycerol 3-phosphate) by esterifying an acyl-group to the sn-2 position of the glycerol backbone. PA is then transferred to the inner mitochondrial membrane to continue cardiolipin synthesis. Fourth, magnesium-dependent phosphatidate cytidylyltransferase catalyzes the conversion of PA into CDP-diacylglycerol. Fifth, CDP-diacylglycerol--glycerol-3-phosphate 3-phosphatidyltransferase synthesizes phosphatidylglycerophosphate (PGP). Sixth, phosphatidylglycerophosphatase and protein-tyrosine phosphatase dephosphorylates PGP to form phosphatidylglycerol (PG). Last, cardiolipin synthase catalyzes the synthesis of cardiolipin by transferring a phosphatidyl group from a second CDP-diacylglycerol to PG. It requires a divalent metal cation cofactor.

References:
PMID 16678169, PMID 21173190, PMID 22409430, PMID 16460752, PMID 24549054, PMID 7772607, PMID 14702039, PMID 17974005